Cardiolipin Biosynthesis CL(i-15:0/a-17:0/a-17:0/21:0) (SMP0422402)

Organism: Mus musculus
Category: Metabolite Pathway / Metabolic

Description:
Cardiolipin (CL) is an important component of the inner mitochondrial membrane where it constitutes about 20% of the total lipid composition. It is essential for the optimal function of numerous enzymes that are involved in mitochondrial energy metabolism (Wikipedia). Cardiolipin biosynthesis occurs mainly in the mitochondria, but there also exists an alternative synthesis route for CDP-diacylglycerol that takes place in the endoplasmic reticulum. This second route may supplement this pathway. All membrane-localized enzymes are coloured dark green in the image. First, dihydroxyacetone phosphate (or glycerone phosphate) from glycolysis is used by the cytosolic enzyme glycerol-3-phosphate dehydrogenase [NAD(+)] to synthesize sn-glycerol 3-phosphate. Second, the mitochondrial outer membrane enzyme glycerol-3-phosphate acyltransferase esterifies an acyl-group to the sn-1 position of sn-glycerol 3-phosphate to form 1-acyl-sn-glycerol 3-phosphate (lysophosphatidic acid or LPA). Third, the enzyme 1-acyl-sn-glycerol-3-phosphate acyltransferase converts LPA into phosphatidic acid (PA or 1,2-diacyl-sn-glycerol 3-phosphate) by esterifying an acyl-group to the sn-2 position of the glycerol backbone. PA is then transferred to the inner mitochondrial membrane to continue cardiolipin synthesis. Fourth, magnesium-dependent phosphatidate cytidylyltransferase catalyzes the conversion of PA into CDP-diacylglycerol. Fifth, CDP-diacylglycerol--glycerol-3-phosphate 3-phosphatidyltransferase synthesizes phosphatidylglycerophosphate (PGP). Sixth, phosphatidylglycerophosphatase and protein-tyrosine phosphatase dephosphorylates PGP to form phosphatidylglycerol (PG). Last, cardiolipin synthase catalyzes the synthesis of cardiolipin by transferring a phosphatidyl group from a second CDP-diacylglycerol to PG. It requires a divalent metal cation cofactor.

Reactions among these elements:
1. Dihydroxyacetone phosphate + NADH => Glycerol 3-phosphate + NAD; enzyme: Glycerol-3-phosphate dehydrogenase [NAD(+)], cytoplasmic (Gpd1)
2. Isopentadecanoyl-CoA + Glycerol 3-phosphate => Coenzyme A + LysoPA(i-15:0/0:0); enzyme: Glycerol-3-phosphate acyltransferase

Proteins:
Glycerol-3-phosphate dehydrogenase [NAD(+)], cytoplasmic (Gpd1, P13707); Glycerol-3-phosphate dehydrogenase [NAD(+)], cytoplasmic (Gpd1, Q5DTS5); 1-Acyl-sn-glycerol-3-phosphate acyltransferase epsilon (Agpat5, Q9D1E8); 1-acyl-sn-glycerol-3-phosphate acyltransferase epsilon (Agpat5, Q8CGN6); Phosphatidate cytidylyltransferase 2 (Cds2, Q99L43); Phosphatidate cytidylyltransferase 2 (Cds2, Q6NSU1); CDP-diacylglycerol--glycerol-3-phosphate 3-phosphatidyltransferase, mitochondrial (Pgs1, Q8BHF7); CDP-diacylglycerol--glycerol-3-phosphate 3-phosphatidyltransferase, mitochondrial (Pgs1, Q8R4R7); Phosphatidylglycerophosphatase and protein-tyrosine phosphatase 1 (Ptpmt1, Q66GT5); Phosphatidylglycerophosphatase and protein-tyrosine phosphatase 1 (Ptpmt1, Q9D622); Glycerol-3-phosphate acyltransferase; Cardiolipin synthase

Genes in the diagram:
Gpam, Crls1

Metabolites:
Anteisoheptadecanoyl-CoA; CDP-DG(i-15:0/a-17:0); Coenzyme A; Cytidine monophosphate; Cytidine triphosphate; Dihydroxyacetone phosphate; Glycerol 3-phosphate; Hydrogen Ion; Isopentadecanoyl-CoA; LysoPA(i-15:0/0:0); NAD; NADH; PG(16:0/16:0); Phosphate; Pyrophosphate; Water

References:
PMID 3027100, PMID 3755721, PMID 3015943, PMID 1721057, PMID 16682971, PMID 16141072